Brevundimonas-naejangsanensis (paromita98/RECONSTRUCTION-OF-GENOME-SCALE-METABOLIC-MODEL): thiamine diphosphate biosynthesis II (Bacillus)
Organism: Brevundimonas naejangsanensis
3 reactions.

- 4-Methyl-5--2-phosphoethyl-thiazole + 4-Amino-2-methyl-5-diphosphomethylpyrimidine -> PPi + Thiamine phosphate in the cytosol. 2-methyl-4-amino-5-hydroxymethylpyrimidine-diphosphate:4-methyl-5-(2-phosphoethyl)-thiazole 2-methyl-4-aminopyridine-5-methenyltransferase (EC 2.5.1.3), no gene assigned.
- H+ + ATP + Thiamine phosphate -> TPP + ADP in the cytosol. ATP:thiamin-phosphate phosphotransferase (EC 2.7.4.16), no gene assigned.
- H+ + 4-Amino-2-methyl-5-diphosphomethylpyrimidine + 2-(2-Carboxy-4-methylthiazol-5-yl)ethyl phosphate -> PPi + CO2 + Thiamine phosphate in the cytosol. thiamine-phosphate diphosphorylase (EC 2.5.1.3), no gene assigned.